Valine, leucine and isoleucine degradation in Lacticaseibacillus casei DSM 20011 = JCM 1134 = ATCC 393
Subsystem of Lactobacillus_casei_DSM_20011_=_JCM_1134_SEED_model (KayMug04/lcaseidsm20011-), a genome-scale metabolic model of Lacticaseibacillus casei DSM 20011 = JCM 1134 = ATCC 393. It holds 13 reactions and 5 genes.
The model file names no subsystems; reactions are grouped by the subsystem or pathway that their identifiers have in BiGG, VMH, KEGG or MetaCyc, so a group may be only a fragment of its pathway.

1. 2 methylpropanoyl CoA enzyme N6 dihydrolipoyllysine S 2 methylpropanoyltransferase, EC 2.3.1.168
   Dihydrolipoamide + Isobutyryl-CoA <=> CoA + S-(2-Methylpropionyl)-dihydrolipoamide  (cytosol_0)
   Genes: fig|1423732.4.peg.70

2. rxn07431, EC 1.2.4.4
   Lipoamide + 2-Methyl-1-hydroxypropyl-TPP <=> TPP + S-(2-Methylpropionyl)-dihydrolipoamide  (cytosol_0)
   Genes: (fig|1423732.4.peg.69) and (fig|1423732.4.peg.68)

3. rxn07434, EC 1.2.4.4
   TPP + H+ + 3MOP => CO2 + 2-Methyl-1-hydroxybutyl-TPP  (cytosol_0)
   Genes: (fig|1423732.4.peg.69) and (fig|1423732.4.peg.68)

4. rxn07435, EC 1.2.4.4
   Lipoamide + 2-Methyl-1-hydroxybutyl-TPP <=> TPP + S-(2-Methylbutanoyl)-dihydrolipoamide-E  (cytosol_0)
   Genes: (fig|1423732.4.peg.68) and (fig|1423732.4.peg.69)

5. rxn07433, EC 1.2.4.4
   Lipoamide + 3-Methyl-1-hydroxybutyl-TPP <=> TPP + S-(3-Methylbutanoyl)-dihydrolipoamide-E  (cytosol_0)
   Genes: (fig|1423732.4.peg.68) and (fig|1423732.4.peg.69)

6. rxn07430, EC 1.2.4.4
   TPP + H+ + 3-Methyl-2-oxobutanoate => CO2 + 2-Methyl-1-hydroxypropyl-TPP  (cytosol_0)
   Genes: (fig|1423732.4.peg.69) and (fig|1423732.4.peg.68)

7. rxn07432, EC 1.2.4.4
   TPP + H+ + 4MOP => CO2 + 3-Methyl-1-hydroxybutyl-TPP  (cytosol_0)
   Genes: (fig|1423732.4.peg.68) and (fig|1423732.4.peg.69)

8. 3 methylbutanoyl CoA enzyme N6 dihydrolipoyllysine S 3 methylbutanoyltransferase, EC 2.3.1.168
   Dihydrolipoamide + Isovaleryl-CoA <=> CoA + S-(3-Methylbutanoyl)-dihydrolipoamide-E  (cytosol_0)
   Genes: fig|1423732.4.peg.70

9. S 2 methylbutanoyl CoA enzyme N6 dihydrolipoyllysine S 2 methylbutanoyltransferase, EC 2.3.1.168
   Dihydrolipoamide + 2-Methylbutyryl-CoA <=> CoA + S-(2-Methylbutanoyl)-dihydrolipoamide-E  (cytosol_0)
   Genes: fig|1423732.4.peg.70

10. L-Isoleucine:2-oxoglutarate aminotransferase, EC 2.6.1.42
   2-Oxoglutarate + L-Isoleucine <=> L-Glutamate + 3MOP  (cytosol_0)
   Genes: fig|1423732.4.peg.1589

11. L-Valine:2-oxoglutarate aminotransferase, EC 2.6.1.42, 2.6.1.6
   2-Oxoglutarate + L-Valine <=> L-Glutamate + 3-Methyl-2-oxobutanoate  (cytosol_0)
   Genes: fig|1423732.4.peg.1589

12. L-Leucine:2-oxoglutarate aminotransferase, EC 2.6.1.42, 2.6.1.6, 2.6.1.67
   2-Oxoglutarate + L-Leucine <=> L-Glutamate + 4MOP  (cytosol_0)
   Genes: fig|1423732.4.peg.1589

13. acetyl CoA propanoyl CoA 2 C acetyltransferase, EC 2.3.1.16, 2.3.1.9
   Acetyl-CoA + Propionyl-CoA <=> CoA + 2-Methylacetoacetyl-CoA  (cytosol_0)
   Genes: fig|1423732.4.peg.2282